One subsystem of AGORA2 Bifidobacterium pseudocatenulatum DSM 20438, a genome-scale metabolic model of Bifidobacterium pseudocatenulatum DSM 20438, version 2.01: 4 reactions and 2 genes.

reaction | equation | compartment | EC | gene rule | PMID
Myo-inositol-1-phosphate isomerase | 1D-myo-inositol 1-phosphate(2-) ⇌ D-Glucose 6-phosphate | cytosol | 5.5.1.4 | 547043.6.peg.467 | -
Myo-Inositol 1-Phosphatase | H2O + 1D-myo-inositol 1-phosphate(2-) → myo-inositol + phosphate | cytosol | 3.1.3.25 | 547043.6.peg.18 | -
Myo-Inositol 3-Phosphatase | H2O + 1D-myo-inositol 3-phosphate(2-) → myo-inositol + phosphate | cytosol | 3.1.3.25 | 547043.6.peg.18 | -
Myo-Inositol 4-Phosphatase | H2O + 1D-myo-inositol 4-phosphate(2-) → myo-inositol + phosphate | cytosol | 3.1.3.25 | 547043.6.peg.18 | -

Subsystem: Inositol phosphate metabolism